MetaCyc:L-glutamate biosynthesis V in an organism or community that the file does not name
Subsystem of Model Exported from COBRA Toolbox (emilpaulitz/PCM), a genome-scale metabolic model of an organism or community that the file does not name. It holds 3 reactions and 3 genes.

reaction | equation | compartment | EC | gene rule | PMID
L-glutamate:ferredoxin oxidoreductase (transaminating) | alpha-Ketoglutarate, 2-Oxoglutarate + Glutamine + 2 H+, proton + 2 Reduced ferredoxin + 0.30047 prot_G00523 → 2 Glutamate + 2 Oxidized ferredoxin | chloroplast | 1.4.7.1 | ATYo_0_2G39660 | -
L-glutamate:ferredoxin oxidoreductase (transaminating) | alpha-Ketoglutarate, 2-Oxoglutarate + Glutamine + 2 H+, proton + 2 Reduced ferredoxin + 0.298901 prot_G01458 → 2 Glutamate + 2 Oxidized ferredoxin | chloroplast | 1.4.7.1 | ATYo_0_5G12970 | -
L-glutamate:ferredoxin oxidoreductase (transaminating) | alpha-Ketoglutarate, 2-Oxoglutarate + Glutamine + 2 H+, proton + 2 Reduced ferredoxin + 0.40953 prot_G01531 → 2 Glutamate + 2 Oxidized ferredoxin | chloroplast | 1.4.7.1 | ATYo_0_5G52280 | -